Cardiolipin Biosynthesis CL(18:1(11Z)/22:5(7Z,10Z,13Z,16Z,19Z)/18:1(11Z)/22:5(7Z,10Z,13Z,16Z,19Z)) (SMP0079003, PW080019)

Organism: Bos taurus
Category: Metabolic

Description
Cardiolipin (CL) is an important component of the inner mitochondrial membrane where it constitutes about 20% of the total lipid composition. It is essential for the optimal function of numerous enzymes that are involved in mitochondrial energy metabolism. (Wikipedia) Cardiolipin biosynthesis occurs mainly in the mitochondria, but there also exists an alternative synthesis route for CDP-diacylglycerol that takes place in the endoplasmic reticulum. This second route may supplement this pathway. All membrane-localized enzymes are coloured dark green in the image. First, dihydroxyacetone phosphate (or glycerone phosphate) from glycolysis is used by the cytosolic enzyme glycerol-3-phosphate dehydrogenase [NAD(+)] to synthesize sn-glycerol 3-phosphate. Second, the mitochondrial outer membrane enzyme glycerol-3-phosphate acyltransferase esterifies an acyl-group to the sn-1 position of sn-glycerol 3-phosphate to form 1-acyl-sn-glycerol 3-phosphate (lysophosphatidic acid or LPA). Third, the enzyme 1-acyl-sn-glycerol-3-phosphate acyltransferase converts LPA into phosphatidic acid (PA or 1,2-diacyl-sn-glycerol 3-phosphate) by esterifying an acyl-group to the sn-2 position of the glycerol backbone. PA is then transferred to the inner mitochondrial membrane to continue cardiolipin synthesis. Fourth, magnesium-dependent phosphatidate cytidylyltransferase catalyzes the conversion of PA into CDP-diacylglycerol. Fifth, CDP-diacylglycerol--glycerol-3-phosphate 3-phosphatidyltransferase synthesizes phosphatidylglycerophosphate (PGP). Sixth, phosphatidylglycerophosphatase and protein-tyrosine phosphatase dephosphorylates PGP to form phosphatidylglycerol (PG). Last, cardiolipin synthase catalyzes the synthesis of cardiolipin by transferring a phosphatidyl group from a second CDP-diacylglycerol to PG. It requires a divalent metal cation cofactor.

Reactions
1. NADH + Dihydroxyacetone phosphate + Hydrogen Ion => NAD + Glycerol 3-phosphate; catalyst: Glycerol-3-phosphate dehydrogenase [NAD(+)], cytoplasmic (GPD1)
2. Glycerol 3-phosphate + cis-Vaccenoyl-CoA => Coenzyme A + LPA(18:1(11Z)/0:0); catalyst: Dihydroxyacetone phosphate acyltransferase (GNPAT)
3. Clupanodonoyl-CoA + LPA(18:1(11Z)/0:0) => Coenzyme A + PA(18:1(11Z)/22:5(7Z,10Z,13Z,16Z,19Z)); catalyst: 1-acyl-sn-glycerol-3-phosphate acyltransferase delta (AGPAT4)
4. Transport: PA(18:1(11Z)/22:5(7Z,10Z,13Z,16Z,19Z)) [Mitochondrial Outer Membrane] => PA(18:1(11Z)/22:5(7Z,10Z,13Z,16Z,19Z)) [Mitochondrial Inner Membrane]
5. Cytidine triphosphate + PA(18:1(11Z)/22:5(7Z,10Z,13Z,16Z,19Z)) => CDP-DG(18:1(11Z)/22:5(7Z,10Z,13Z,16Z,19Z)) + Pyrophosphate; catalyst: Phosphatidate cytidylyltransferase 2 (CDS2); EC 2.7.7.41
6. CDP-DG(18:1(11Z)/22:5(7Z,10Z,13Z,16Z,19Z)) + Glycerol 3-phosphate => Cytidine monophosphate + PGP(18:1(11Z)/22:5(7Z,10Z,13Z,16Z,19Z)); catalyst: CDP-diacylglycerol--glycerol-3-phosphate 3-phosphatidyltransferase, mitochondrial (PGS1); EC 2.7.8.5
7. Water + PGP(18:1(11Z)/22:5(7Z,10Z,13Z,16Z,19Z)) => Phosphate + PG(18:1(11Z)/22:5(7Z,10Z,13Z,16Z,19Z)); catalyst: Protein tyrosine phosphatase, mitochondrial 1 (PTPMT1)
8. CDP-DG(18:1(11Z)/22:5(7Z,10Z,13Z,16Z,19Z)) + PG(18:1(11Z)/22:5(7Z,10Z,13Z,16Z,19Z)) => Cytidine monophosphate + CL(18:1(11Z)/22:5(7Z,10Z,13Z,16Z,19Z)/18:1(11Z)/22:5(7Z,10Z,13Z,16Z,19Z)); catalyst: CRLS1 protein (CRLS1)

Linked pathways
Glycolysis via Dihydroxyacetone phosphate

Proteins
Glycerol-3-phosphate dehydrogenase [NAD(+)], cytoplasmic (GPD1, Q5EA88); Phosphatidate cytidylyltransferase 2 (CDS2, A0JNC1); Dihydroxyacetone phosphate acyltransferase (GNPAT, A4IF87); CDP-diacylglycerol--glycerol-3-phosphate 3-phosphatidyltransferase, mitochondrial (PGS1, Q2KJ28); CRLS1 protein (CRLS1, A5PJS7); Protein tyrosine phosphatase, mitochondrial 1 (PTPMT1, Q2NKZ7); 1-acyl-sn-glycerol-3-phosphate acyltransferase delta (AGPAT4, Q5E9R2)

Metabolites
CDP-DG(18:1(11Z)/22:5(7Z,10Z,13Z,16Z,19Z)); CL(18:1(11Z)/22:5(7Z,10Z,13Z,16Z,19Z)/18:1(11Z)/22:5(7Z,10Z,13Z,16Z,19Z)); Clupanodonoyl-CoA; Coenzyme A; Cytidine monophosphate; Cytidine triphosphate; Dihydroxyacetone phosphate; Glycerol 3-phosphate; Hydrogen Ion; LPA(18:1(11Z)/0:0); NAD; NADH; PA(18:1(11Z)/22:5(7Z,10Z,13Z,16Z,19Z)); PG(18:1(11Z)/22:5(7Z,10Z,13Z,16Z,19Z)); PGP(18:1(11Z)/22:5(7Z,10Z,13Z,16Z,19Z)); Phosphate; Pyrophosphate; Water; cis-Vaccenoyl-CoA